# Chloroalkane and chloroalkene degradation - Halomonas sp. NyZ770
KEGG pathway hany00625
Organism: Halomonas sp. NyZ770 (Prokaryotes > Bacteria > other Gammaproteobacteria > Halomonas)
Genes are placed on KEGG's reference pathway by orthology. The organism may not use every step.
Only part of this genome's gene assignments is listed here.
Class: Metabolism > Xenobiotics biodegradation and metabolism

## Reactions
* Chloroacetic acid => Glycolate. Chloroacetic acid + H2O <=> Glycolate + Hydrochloric acid (R05287, EC 3.8.1.2). Catalysed by 2-haloacid dehalogenase: LG409_03940.
* trans-3-Chloro-2-propene-1-ol => trans-3-Chloroallyl aldehyde. trans-3-Chloro-2-propene-1-ol + NAD+ <=> trans-3-Chloroallyl aldehyde + NADH + H+ (R05233, EC 1.1.1.1). Catalysed by S-(hydroxymethyl)glutathione dehydrogenase / alcohol dehydrogenase: LG409_04305; alcohol dehydrogenase, propanol-preferring: adhP (LG409_03765).
* cis-3-Chloro-2-propene-1-ol => cis-3-Chloroallyl aldehyde. cis-3-Chloro-2-propene-1-ol + NAD+ <=> cis-3-Chloroallyl aldehyde + NADH + H+ (R05234, EC 1.1.1.1). Catalysed by S-(hydroxymethyl)glutathione dehydrogenase / alcohol dehydrogenase: LG409_04305; alcohol dehydrogenase, propanol-preferring: adhP.
